# Glycerolipid metabolism - Rhodococcus sp. 11-3
KEGG pathway rhou00561
Organism: Rhodococcus sp. 11-3 (Prokaryotes > Bacteria > Actinomycetota > Rhodococcus)
Derived from the reference map by orthology, which does not show that the pathway is active here.
Only part of this genome's gene assignments is listed here.
Class: Metabolism > Lipid metabolism

## Reactions
- sn-Glycerol 3-phosphate => 1-Acyl-sn-glycerol 3-phosphate. sn-Glycerol 3-phosphate + Acyl-CoA <=> 1-Acyl-sn-glycerol 3-phosphate + CoA (R00851, EC 2.3.1.15). Catalysed by glycerol-3-phosphate O-acyltransferase: KZJ41_06330.
- 1,2-Diacyl-sn-glycerol => Triacylglycerol. Triacylglycerol + CoA <=> 1,2-Diacyl-sn-glycerol + Acyl-CoA (R02251, EC 2.3.1.20). Catalysed by diacylglycerol O-acyltransferase / trehalose O-mycolyltransferase / mycolyltransferase Ag85: KZJ41_06395.
- Glycerol => sn-Glycerol 3-phosphate. ATP + Glycerol <=> ADP + sn-Glycerol 3-phosphate (R00847, EC 2.7.1.30). Catalysed by glycerol kinase: glpK (KZJ41_18590).
- D-Glyceraldehyde <=> D-Glycerate. D-Glyceraldehyde + NAD+ + H2O <=> D-Glycerate + NADH + H+ (R01752, EC 1.2.1.3). Catalysed by aldehyde dehydrogenase (NAD+): KZJ41_15465.
- D-Glycerate => 2-Phospho-D-glycerate. D-Glycerate + ATP <=> 2-Phospho-D-glycerate + ADP (R08572, EC 2.7.1.165). Catalysed by glycerate 2-kinase: KZJ41_09990.
- Glycerol <=> D-Glyceraldehyde. Glycerol + NADP+ <=> D-Glyceraldehyde + NADPH + H+ (R01041, EC 1.1.1.2). Catalysed by alcohol dehydrogenase (NADP+): KZJ41_22250.
